AGORA2 Ureaplasma urealyticum serovar 13 str ATCC 33698, a genome-scale metabolic model of Ureaplasma urealyticum serovar 13 str ATCC 33698: subsystems with one or two reactions

- N-acetyl-D-mannosamine 6-phosphate(2-) + H2O + Phosphoenolpyruvate → N-Acetylneuraminate 9-phosphate + phosphate in the cytosol. N-Acetylneuraminate 9-Phosphate Pyruvate-Lyase (Pyruvate-Phosphorylating) (EC 2.5.1.57), encoded by WP_004025944.1.
- N-acetyl-D-mannosamine + H2O + Phosphoenolpyruvate → N-acetylneuraminate + phosphate in the cytosol. N-acetylneuraminate synthase (EC 2.5.1.56, 4.1.3.19), encoded by WP_004025944.1.
Subsystem: Aminosugar metabolism

- L-aspartate + ATP + Ammonium → AMP + L-asparagine + H+ + Diphosphate in the cytosol. asparagine synthetase (EC 6.3.1.1), encoded by WP_004026193.1 or UUR13_RS03090.
Subsystem: Alanine and aspartate metabolism

- Biuret + H2O ⇌ Allophanate + Ammonium in the cytosol. biuret amidohydrolase, encoded by WP_004026226.1 or UUR13_RS02545.
- Biuret + H2O + H+ ⇌ CO2 + Ammonium + Urea in the cytosol. Biuret amidohydrolase, encoded by UUR13_RS02545 or WP_004026226.1.
Subsystem: Atrazine degradation

- 4-(cytidine 5-diphospho)-2-C-methyl-D-erythritol + ATP → 2-phospho-4-(cytidine 5-diphospho)-2-C-methyl-D-erythritol + ADP + H+ in the cytosol. 4-(cytidine 5-diphospho)-2-C-methyl-D-erythritol kinase (EC 2.7.1.148), encoded by UUR13_RS01485 or UUR13_RS03445.
- H2O + O2 + Prenyl-L-cysteine → L-cysteine + Hydrogen peroxide + Prenal in the cytosol. S-prenyl-L-cysteine:oxygen oxidoreductase, encoded by WP_004025686.1.
Subsystem: Terpenoid backbone biosynthesis

- beta-Alanopine + H2O + NAD+ ⇌ beta-alanine + H+ + NADH + Pyruvate in the cytosol. N-(D-1-carboxyethyl)-beta-alanine:NAD+ oxidoreductase(beta-alanine-forming), encoded by WP_004026355.1 or UUR13_RS00860.
Subsystem: Beta-alanine metabolism

- Gemcitabine + H2O + H+ → 2,2-Difluorodeoxyuridine + Ammonium in the cytosol. Cytidine Deaminase (Gemcitabine), encoded by 515611.4.373.peg.
Subsystem: Drug metabolism

- 6 Oxidized ferredoxin + 4 H2O + 2 Ammonium ⇌ 6 Reduced ferredoxin + 4 H+ + 2 Nitrite in the cytosol. Ferredoxin--nitrite reductase (EC 1.7.7.1), no gene assigned.
Subsystem: Nitrogen metabolism

- 3-Phospho-D-glyceroyl phosphate + D-Glucose 1-phosphate ⇌ 3-Phospho-D-glycerate + Alpha-D-Glucose 1,6-bisphosphate in the cytosol. 3 phospho D glyceroyl phosphate alpha D glucose 1 phosphate 6 phosphotransferase, encoded by WP_004025669.1 or UUR13_RS00625.
- 2 Sucrose ⇌ 1F-beta-D-Fructosylsucrose + D-glucose in the cytosol. Sucrose:sucrose 1F-beta-D-fructosyltransferase, encoded by WP_004025729.1 or UUR13_RS00135.
Subsystem: Starch and sucrose metabolism

- ATP + L-glutamate + H+ ⇌ ADP + L-Glutamyl 1-phosphate in the cytosol. ATP:L-glutamate 1-phosphotransferase, encoded by UUR13_RS00120 or WP_004025993.1.
- L-glutamate + H2O + NADP+ ⇌ 2-Oxoglutarate + H+ + NADPH + Ammonium in the cytosol. glutamate dehydrogenase (NADP) (EC 1.4.1.4), no gene assigned.
Subsystem: Glutamate metabolism

- L-Glutamate 5-semialdehyde → 1-Pyrroline-5-carboxylate + H2O + H+ in the cytosol. L-Glutamate 5-Semialdehyde Dehydratase (Spontaneous), no gene assigned.
Subsystem: Urea cycle

- L-serine + 5,6,7,8-Tetrahydrofolate ⇌ Glycine + H2O + 5,10-Methylenetetrahydrofolate in the cytosol. Glycine Hydroxymethyltransferase, Reversible (EC 2.1.2.1), no gene assigned.
- H2O + NAD+ + L-threonine → Acetate + Glycine + 2 H+ + NADH in the cytosol. Threonine dehydrogenase, no gene assigned.
Subsystem: Glycine, serine, alanine, and threonine metabolism

- Oxidized ferredoxin + 2 L-glutamate ⇌ 2-Oxoglutarate + Reduced ferredoxin + L-glutamine in the cytosol. glu-L[c]:ferredoxin oxidoreductase (transaminating) (EC 1.4.7.1), no gene assigned.
- 2-phosphonatoglycolate(3-) + H2O → glycolate + phosphate in the cytosol. Phosphoglycolate Phosphatase (EC 3.1.3.18), encoded by UUR13_RS00855 or WP_016828993.1.
Subsystem: Glyoxylate and dicarboxylate metabolism

- ATP + D-Galacturonate ⇌ ADP + D-Galacturonate 1-phosphate in the cytosol. ATP:D-galacturonate 1-phosphotransferase, encoded by UUR13_RS03255 or WP_004026048.1.
Subsystem: Pentose and glucuronate interconversions

- ATP + L-glutamate + tRNA (Glu) → AMP + L-Glutamyl-tRNA(Glu) + Diphosphate in the cytosol. Glutamyl-tRNA synthetase (EC 6.1.1.17), encoded by UUR13_RS01490.
Subsystem: tRNA Charging

- 5(S)-HPETE(1-) + 2 Reduced glutathione → 5(S)-HETE + Oxidized glutathione + H2O in the cytosol. Glutathione Peroxidase (EC 1.11.1.9), encoded by WP_004025630.1.
Subsystem: Arachidonic acid metabolism

- 3a,7a-Dihydroxy-5b-24-oxocholestanoyl-CoA + CoA → chenodeoxycholoyl coenzyme a + Propanoyl-CoA in the cytosol. Propanoyl Coenzyme A C-Acyltransferase cytosolic, encoded by WP_004025697.1.
Subsystem: Bile acid synthesis

- CTP + 3-Deoxy-D-manno-2-octulosonate → CMP-3-deoxy-D-manno-octulosonate + Diphosphate in the cytosol. 3-deoxy-manno-octulosonate cytidylyltransferase (EC 2.7.7.38), encoded by UUR13_RS02020 or WP_004026051.1.
Subsystem: Lipopolysaccharide biosynthesis

- L-2-Amino-6-oxopimelate → H2O + H+ + 2,3,4,5-Tetrahydrodipicolinate in the cytosol. L-2-Amino-6-oxopimelate conversion to 2,3,4,5-Tetrahydrodipicolinate (spontaneous), no gene assigned.
Subsystem: Lysine metabolism

- ATP + Protein histidine → ADP + H+ + Protein N-pros-phosphohistidine in the cytosol. ATP:protein-L-histidine N(pi)-phosphotransferase, encoded by UUR13_RS02290 or WP_042467858.1.
Subsystem: Histone phosphorylation

- Glyceraldehyde 3-phosphate + L-glutamine + D-ribulose 5-phosphate(2-) → L-glutamate + 3 H2O + H+ + phosphate + Pyridoxal 5-phosphate in the cytosol. Pyridoxine biosynthesis glutamine amidotransferase (EC 2.4.2.-), no gene assigned.
Subsystem: Vitamin B6 metabolism

- H2O + Diphosphate → H+ + 2 phosphate in the cytosol. Inorganic Diphosphatase (EC 3.6.1.1), encoded by WP_004026197.1 or UUR13_RS03350.
Subsystem: Oxidative phosphorylation

- ATP + alpha-D-Ribose 5-phosphate ⇌ ADP + H+ + D-Ribose 1,5-bisphosphate in the cytosol. ATP:D-ribose-5-phosphate 1-phosphotransferase, encoded by WP_004025969.1 or UUR13_RS01515.
Subsystem: Nucleotide sugar metabolism

- Hydrogen peroxide + Reduced thioredoxin → 2 H2O + Oxidized thioredoxin in the cytosol. hydrogen peroxide reductase (thioredoxin) (EC 1.11.1.7), encoded by UUR13_RS01540.
Subsystem: ROS detoxification

- ATP + Dephospho-CoA + H+ ⇌ Adenine + 2-(5-triphosphoribosyl)-3-dephospho-CoA in the cytosol. triphosphoribosyl-dephospho-CoA synthase, encoded by UUR13_RS00845 or WP_004026150.1.
Subsystem: Others